One subsystem of AGORA2 Escherichia coli DEC2D, a genome-scale metabolic model of Escherichia coli DEC2D, version 2.01: 17 reactions and 28 genes.

1. 5aizc decarboxylase, EC 4.1.1.21
   5-amino-1-(5-phospho-D-ribosyl)imidazole-4-carboxylate + H+ → 5-amino-1-(5-phospho-D-ribosyl)imidazole + CO2  (cytosol)
   Genes: (BE94_RS19805 and BE94_RS19800) or BE94_RS19805 or BE94_RS19800

2. 5-Hydroxyisourate amidohydrolase
   5-Hydroxyisourate + H2O ⇌ 5-Hydroxy-2-oxo-4-ureido-2,5-dihydro-1H-imidazole-5-carboxylate + H+  (cytosol)
   Genes: WP_000126543.1 or BE94_RS16960

3. Adenosine Deaminase, EC 3.5.4.4
   Adenosine + H2O + H+ → Inosine + Ammonium  (cytosol)
   Genes: BE94_RS14630 or WP_000567515.1

4. Purine-Nucleoside Phosphorylase (Inosine), EC 2.4.2.1, 2.4.2.15
   Inosine + phosphate ⇌ Hypoxanthine + alpha-D-Ribose 1-phosphate  (cytosol)
   Genes: BE94_RS22265 or BE94_RS09865 or (WP_000283878.1 or WP_000224879.1)

5. Purine-Nucleoside Phosphorylase (Deoxyinosine), EC 2.4.2.1, 2.4.2.4
   Deoxyinosine + phosphate ⇌ 2-Deoxy-D-ribose 1-phosphate + Hypoxanthine  (cytosol)
   Genes: BE94_RS22265 or BE94_RS09865 or (WP_000224879.1 or WP_000283878.1)

6. Purine-Nucleoside Phosphorylase (Deoxyadenosine), EC 2.4.2.1
   2-deoxyadenosine + phosphate ⇌ 2-Deoxy-D-ribose 1-phosphate + Adenine  (cytosol)
   Genes: BE94_RS22265 or BE94_RS09865 or (WP_000283878.1 or WP_000224879.1)

7. Purine-Nucleoside Phosphorylase (Deoxyguanosine), EC 2.4.2.1, 2.4.2.4
   Deoxyguanosine + phosphate ⇌ 2-Deoxy-D-ribose 1-phosphate + Guanine  (cytosol)
   Genes: BE94_RS22265 or BE94_RS09865 or (WP_000224879.1 or WP_000283878.1)

8. Guanine Deaminase, EC 3.5.4.3
   Guanine + H2O + H+ → Ammonium + Xanthine  (cytosol)
   Genes: (BE94_RS07685 or WP_001339300.1) or (BE94_RS14630 or WP_000567515.1)

9. Xanthine phosphoribosyltransferase, reversible, EC 2.4.2.22, 2.4.2.8
   Diphosphate + Xanthosine 5-phosphate ⇌ 5-Phospho-alpha-D-ribose 1-diphosphate + Xanthine  (cytosol)
   Genes: BE94_RS21560 or BE94_RS20960 or WP_001291991.1

10. Xanthine:NAD+ Oxidoreductase, EC 1.17.1.4
   H2O + NAD+ + Xanthine → H+ + NADH + Urate  (cytosol)
   Genes: BE94_RS07770 and BE94_RS07765 and BE94_RS07760

11. Purine-Nucleoside Phosphorylase (Guanosine), EC 2.4.2.1, 2.4.2.15
   Guanosine + phosphate ⇌ Guanine + alpha-D-Ribose 1-phosphate  (cytosol)
   Genes: BE94_RS22265 or BE94_RS09865 or (WP_000283878.1 or WP_000224879.1)

12. Purine nucleoside:orthophosphate ribosyltransferase
   Nebularine + phosphate ⇌ Purine + alpha-D-Ribose 1-phosphate  (cytosol)
   Genes: WP_000283878.1 or WP_000224879.1

13. adenosine hydrolase, EC 3.2.2.8
   Adenosine + H2O → Adenine + D-ribose  (cytosol)
   Genes: BE94_RS22050 or BE94_RS10970

14. allantoinase, EC 3.5.2.5
   Allantoin + H2O → allantoate + H+  (cytosol)
   Genes: BE94_RS19855

15. 5-Nucleotidase (IMP), EC 3.1.3.5, 3.1.3.99
   H2O + IMP → Inosine + phosphate  (cytosol)
   Genes: BE94_RS20010 or BE94_RS01965 or BE94_RS01950 or BE94_RS01960

16. ureidoglycolate dehydrogenase, EC 1.1.1.154
   NAD+ + (-)-Ureidoglycolate → H+ + NADH + Oxalureate  (cytosol)
   Genes: (WP_000703882.1 or WP_000214545.1 or BE94_RS19830) or (BE94_RS19830 or WP_000214545.1 or WP_000703882.1)

17. (S)-urdglyc[c]:nad[c]P+ oxidoreductase, EC 1.1.1.154
   NADP+ + (-)-Ureidoglycolate ⇌ H+ + NADPH + Oxalureate  (cytosol)
   Genes: (WP_000703882.1 or BE94_RS19830 or WP_000214545.1) or (BE94_RS19830 or WP_000214545.1 or WP_000703882.1)

Subsystem: Purine catabolism